Citric Acid Cycle in an organism or community that the file does not name
Subsystem of NT5037 (franciscozorrilla/melanie_screen_GEMs), a genome-scale metabolic model of an organism or community that the file does not name. It holds 10 reactions and 10 genes.
The model file names no subsystems; reactions are grouped by the subsystem or pathway that their identifiers have in BiGG, VMH, KEGG or MetaCyc, so a group may be only a fragment of its pathway.

reaction | equation | compartment | EC | gene rule | PMID
Fumarate reductase | 2-Demethylmenaquinol 8 + Fumarate -> 2-Demethylmenaquinone 8 + Succinate | cytosol | 1.3.99.1 | - | -
Fumarase | Fumarate + H2O <-> L-Malate | cytosol | 4.2.1.2 | NC_014376_1_14 and NC_014376_1_15 | -
Malate dehydrogenase | L-Malate + NAD+ <-> H+ + NADH + Oxaloacetate | cytosol | 1.1.1.37 | NC_014376_1_3047 | -
Citrate synthase | Acetyl-CoA + H2O + Oxaloacetate -> Citrate + CoA + H+ | cytosol | 2.3.3.3 | NC_014376_1_2113 or NC_014376_1_4169 | -
Aconitase | Citrate <-> Isocitrate | cytosol | 4.2.1.3 | NC_014376_1_2114 | -
Aconitase (half-reaction B, Isocitrate hydro-lyase) | Cis-Aconitate + H2O <-> Isocitrate | cytosol | 4.2.1.3 | NC_014376_1_2114 | -
Isocitrate dehydrogenase (NADP) | Isocitrate + NADP+ <-> 2-Oxoglutarate + CO2 + NADPH | cytosol | 1.1.1.42 | NC_014376_1_3307 | -
2-Oxogluterate dehydrogenase | 2-Oxoglutarate + CoA + NAD+ -> CO2 + NADH + Succinyl-CoA | cytosol | 2.3.1.61 | NC_014376_1_1517 or NC_014376_1_2824 | -
Aconitase (half-reaction A, Citrate hydro-lyase) | Citrate <-> Cis-Aconitate + H2O | cytosol | 4.2.1.3 | NC_014376_1_2114 | -
Succinate dehydrogenase | FADH2 + Fumarate -> FAD + Succinate | cytosol | 1.3.5.1 | NC_014376_1_1476 | -

Genes: NC_014376_1_2114, NC_014376_1_1517, NC_014376_1_2824, NC_014376_1_2113, NC_014376_1_4169, NC_014376_1_14, NC_014376_1_15, NC_014376_1_3307, NC_014376_1_3047, NC_014376_1_1476